One subsystem of Lactobacillus paracasei strain DPC4536 (Tjmoutinho/Lactobacillus), a genome-scale metabolic model of Lacticaseibacillus paracasei: 20 reactions and 22 genes.
The model file names no subsystems; reactions are grouped by the subsystem or pathway that their identifiers have in BiGG, VMH, KEGG or MetaCyc, so a group may be only a fragment of its pathway.

reaction | equation | compartment | EC | gene rule | PMID
ATP:L-aspartate 4-phosphotransferase | ATP + L-Aspartate <-> ADP + 4-Phospho-L-aspartate | cytosol | 2.7.2.4 | 1597__SBML_DOTsSBML_DOT__peg_._3118 or 1597__SBML_DOTsSBML_DOT__peg_._322 | -
L-Aspartate-4-semialdehyde:NADP+ oxidoreductase (phosphorylating) | NADPH + H+ + 4-Phospho-L-aspartate -> NADP + Phosphate + L-Aspartate4-semialdehyde | cytosol | 1.2.1.11 | 1597__SBML_DOTsSBML_DOT__peg_._3120 or 1597__SBML_DOTsSBML_DOT__peg_._3120 | -
L-Homoserine:NAD+ oxidoreductase | NAD + L-Homoserine <-> NADH + H+ + L-Aspartate4-semialdehyde | cytosol | 1.1.1.3 | 1597__SBML_DOTsSBML_DOT__peg_._323 or 1597__SBML_DOTsSBML_DOT__peg_._323 | -
L-Homoserine:NADP+ oxidoreductase | NADP + L-Homoserine <-> NADPH + H+ + L-Aspartate4-semialdehyde | cytosol | 1.1.1.3 | 1597__SBML_DOTsSBML_DOT__peg_._323 or 1597__SBML_DOTsSBML_DOT__peg_._323 | -
ATP:(R)-glycerate 3-phosphotransferase | ATP + Glycerate <-> ADP + H+ + 3-Phosphoglycerate | cytosol | 2.7.1.31 | 1597__SBML_DOTsSBML_DOT__peg_._495 | -
3-Phospho-D-glycerate:NAD+ 2-oxidoreductase | NAD + 3-Phosphoglycerate <-> NADH + H+ + 3-Phosphonooxypyruvate | cytosol | 1.1.1.95 | 1597__SBML_DOTsSBML_DOT__peg_._1650 or 1597__SBML_DOTsSBML_DOT__peg_._2355 | -
D-Glycerate:NADP+ 2-oxidoreductase | NADP + Glycerate <-> NADPH + H+ + Hydroxypyruvate | cytosol | 1.1.1.79, 1.1.1.81 | 1597__SBML_DOTsSBML_DOT__peg_._114 or 1597__SBML_DOTsSBML_DOT__peg_._114 | -
D-Glycerate:NAD+ 2-oxidoreductase | NAD + Glycerate <-> NADH + H+ + Hydroxypyruvate | cytosol | 1.1.1.26, 1.1.1.29, 1.1.1.81 | 1597__SBML_DOTsSBML_DOT__peg_._114 or 1597__SBML_DOTsSBML_DOT__peg_._114 or 1597__SBML_DOTsSBML_DOT__peg_._114 | -
ATP:L-homoserine O-phosphotransferase | ATP + L-Homoserine <-> ADP + H+ + O-Phospho-L-homoserine | cytosol | 2.7.1.39 | 1597__SBML_DOTsSBML_DOT__peg_._325 | -
O-phospho-L-homoserine phosphate-lyase (adding water;L-threonine-forming) | H2O + O-Phospho-L-homoserine -> Phosphate + L-Threonine | cytosol | 4.2.3.1, 4.2.99.2 | 1597__SBML_DOTsSBML_DOT__peg_._324 | -
L-threonine ammonia-lyase (2-oxobutanoate-forming) | L-Threonine -> NH3 + 2-Oxobutyrate | cytosol | 4.3.1.19 | 1597__SBML_DOTsSBML_DOT__peg_._2156 | -
L-Arginine:glycine amidinotransferase | Glycine + L-Arginine <-> Ornithine + Glycocyamine | cytosol | 2.1.4.1 | 1597__SBML_DOTsSBML_DOT__peg_._2736 | -
rxn12191 | NADP + Choline <-> NADPH + H+ + Betaine aldehyde | cytosol | 1.1.1.-, 1.1.1.1 | 1597__SBML_DOTsSBML_DOT__peg_._2195 or 1597__SBML_DOTsSBML_DOT__peg_._713 | -
choline dehydrogenase | NAD + Choline <-> NADH + H+ + Betaine aldehyde | cytosol | 1.1.1.1 | 1597__SBML_DOTsSBML_DOT__peg_._2195 or 1597__SBML_DOTsSBML_DOT__peg_._713 | -
L-cystathionine cysteine-lyase (deaminating; 2-oxobutanoate-forming) | H2O + Cystathionine -> NH3 + L-Cysteine + 2-Oxobutyrate | cytosol | 4.4.1.1 | 1597__SBML_DOTsSBML_DOT__peg_._476 | -
L-serine ammonia-lyase | L-Serine -> NH3 + Pyruvate | cytosol | 4.2.1.13, 4.3.1.17, 4.3.1.19 | 1597__SBML_DOTsSBML_DOT__peg_._1251 and 1597__SBML_DOTsSBML_DOT__peg_._1252 | -
dihydrolipoylprotein:NAD+ oxidoreductase | NAD + Dihydrolipolprotein <-> NADH + H+ + Lipoylprotein | cytosol | 1.8.1.4 | 1597__SBML_DOTsSBML_DOT__peg_._1226 or 1597__SBML_DOTsSBML_DOT__peg_._1226 | -
5,10-Methylenetetrahydrofolate:glycine hydroxymethyltransferase | H2O + Glycine + 5-10-Methylenetetrahydrofolate <-> L-Serine + Tetrahydrofolate | cytosol | 2.1.2.1 | 1597__SBML_DOTsSBML_DOT__peg_._1209 | -
L-serine hydro-lyase [adding 1-C-(indol-3-yl)glycerol 3-phosphate; L-tryptophan and glyceraldehyde-3-phosphate-forming] | L-Serine + Indoleglycerol phosphate -> H2O + L-Tryptophan + Glyceraldehyde3-phosphate | cytosol | 4.2.1.20 | 1597__SBML_DOTsSBML_DOT__peg_._3100 and 1597__SBML_DOTsSBML_DOT__peg_._3101 | -
S-aminomethyldihydrolipoylprotein:(6S)-tetrahydrofolate aminomethyltransferase (ammonia-forming) | Tetrahydrofolate + S-Aminomethyldihydrolipoylprotein -> NH3 + 5-10-Methylenetetrahydrofolate + Dihydrolipolprotein | cytosol | 2.1.2.10 | 1597__SBML_DOTsSBML_DOT__peg_._1226 or 1597__SBML_DOTsSBML_DOT__peg_._1941 | -

Genes: 1597__SBML_DOTsSBML_DOT__peg_._1251, 1597__SBML_DOTsSBML_DOT__peg_._1252, 1597__SBML_DOTsSBML_DOT__peg_._1226, 1597__SBML_DOTsSBML_DOT__peg_._3118, 1597__SBML_DOTsSBML_DOT__peg_._322, 1597__SBML_DOTsSBML_DOT__peg_._495, 1597__SBML_DOTsSBML_DOT__peg_._1209, 1597__SBML_DOTsSBML_DOT__peg_._323, 1597__SBML_DOTsSBML_DOT__peg_._3120, 1597__SBML_DOTsSBML_DOT__peg_._2156, 1597__SBML_DOTsSBML_DOT__peg_._114, 1597__SBML_DOTsSBML_DOT__peg_._325, 1597__SBML_DOTsSBML_DOT__peg_._2736, 1597__SBML_DOTsSBML_DOT__peg_._2195, 1597__SBML_DOTsSBML_DOT__peg_._713, 1597__SBML_DOTsSBML_DOT__peg_._324, 1597__SBML_DOTsSBML_DOT__peg_._1650, 1597__SBML_DOTsSBML_DOT__peg_._2355, 1597__SBML_DOTsSBML_DOT__peg_._1941, 1597__SBML_DOTsSBML_DOT__peg_._476, 1597__SBML_DOTsSBML_DOT__peg_._3100, 1597__SBML_DOTsSBML_DOT__peg_._3101

Subsystem: Glycine, serine and threonine metabolism